One subsystem of Genome-scale model of Yarrowia lipolytica W29 (Wheeldon-Lab/iyali26_gem), a genome-scale metabolic model of Yarrowia lipolytica: 32 reactions.

reaction | equation | compartment | EC | gene rule | PMID
1D-myo-inositol 1,3,4,5,6-pentakisphosphate diffusion | myo-inositol 1,3,4,5,6-pentakisphosphate [cytoplasm] <=> myo-inositol 1,3,4,5,6-pentakisphosphate [nucleus] | several | - | - | -
2-oxoglutarate transport | 2-oxoglutarate [cytoplasm] <=> 2-oxoglutarate [nucleus] | several | - | - | -
acetate transport | acetate [cytoplasm] <=> acetate [nucleus] | several | - | - | -
acetyl-CoA transport | acetyl-CoA [cytoplasm] <=> acetyl-CoA [nucleus] | several | - | - | -
ADP transport | ADP [cytoplasm] <=> ADP [nucleus] | several | - | - | -
AMP transport | AMP [nucleus] <=> AMP [cytoplasm] | several | - | - | -
ATP diffusion | ATP [cytoplasm] <=> ATP [nucleus] | several | - | - | -
bicarbonate formation | H2O + CO2 <=> H+_p+1 + bicarbonate | nucleus | - | - | -
bicarbonate transport | bicarbonate [cytoplasm] <=> bicarbonate [nucleus] | several | - | - | -
H+ diffusion | H+_p+1 [cytoplasm] <=> H+_p+1 [nucleus] | several | - | - | -
CDP transport | CDP [cytoplasm] <=> CDP [nucleus] | several | - | - | -
CO2 transport | CO2 [nucleus] <=> CO2 [cytoplasm] | several | - | - | -
coenzyme A transport | CoA [cytoplasm] <=> CoA [nucleus] | several | - | - | -
dADP transport | dADP [cytoplasm] <=> dADP [nucleus] | several | - | - | -
dCDP transport | dCDP [cytoplasm] <=> dCDP [nucleus] | several | - | - | -
deamino-NAD+ diffusion | deamido-NAD(+) [cytoplasm] <=> deamido-NAD(+) [nucleus] | several | - | - | -
dGDP transport | dGDP [cytoplasm] <=> dGDP [nucleus] | several | - | - | -
dUDP diffusion | dUDP [cytoplasm] <=> dUDP [nucleus] | several | - | - | -
dUMP transport | dUMP [cytoplasm] <=> dUMP [nucleus] | several | - | - | -
GDP transport | GDP [cytoplasm] <=> GDP [nucleus] | several | - | - | -
hydrogen peroxide transport | hydrogen peroxide [cytoplasm] <=> hydrogen peroxide [nucleus] | several | - | - | -
inositol hexakisphosphate transport | myo-inositol hexakisphosphate [cytoplasm] <=> myo-inositol hexakisphosphate [nucleus] | several | - | - | -
L-glutamate transport | L-glutamate [cytoplasm] <=> L-glutamate [nucleus] | several | - | - | -
L-glutamine transport | L-glutamine [cytoplasm] <=> L-glutamine [nucleus] | several | - | - | -
nicotinamide diffusion | nicotinamide [cytoplasm] <=> nicotinamide [nucleus] | several | - | - | -
NMN transport | NMN [cytoplasm] <=> NMN [nucleus] | several | - | - | -
UMP transport | UMP [cytoplasm] <=> UMP [nucleus] | several | - | - | -
water diffusion | H2O [cytoplasm] <=> H2O [nucleus] | several | - | - | -
1-phosphatidyl-1D-myo-inositol 4,5-bisphosphate transport, nucleus-cytoplasm | 1-phosphatidyl-1D-myo-inositol 4,5-bisphosphate [nucleus] <=> 1-phosphatidyl-1D-myo-inositol 4,5-bisphosphate [cytoplasm] | several | - | - | -
diglyceride transport, nucleus-cytoplasm | diglyceride [nucleus] <=> diglyceride [cytoplasm] | several | - | - | -
S_Adenosyl_L_methionine transport | S Adenosyl L methionine [nucleus] <=> S Adenosyl L methionine [cytoplasm] | several | - | - | -
S_Adenosyl_L_homocysteine transport | S Adenosyl L homocysteine [nucleus] <=> S Adenosyl L homocysteine [cytoplasm] | several | - | - | -

Subsystem: Transport, nucleus